JX_bin_16_pep (JianfengLiu1/Biohydrogen_GEMs_iMeta): Alternate Carbon Metabolism
Organism: an organism or community that the file does not name
32 reactions and 23 genes.
The model file names no subsystems; reactions are grouped by the subsystem or pathway that their identifiers have in BiGG, VMH, KEGG or MetaCyc, so a group may be only a fragment of its pathway.

1. 1,3-propanediol dehydrogenase
   3-Hydroxypropanal + H+ + Nicotinamide adenine dinucleotide phosphate - reduced <=> 1,3-Propanediol + Nicotinamide adenine dinucleotide phosphate  (cytosol)
   Genes: JX_bin_16_GM000541

2. Aldehyde dehydrogenase (propanal, NADP)
   H2O + Nicotinamide adenine dinucleotide phosphate + Propanal => 2 H+ + Nicotinamide adenine dinucleotide phosphate - reduced + Propionate (n-C3:0)  (cytosol)
   Genes: JX_bin_16_GM000541

3. Acetate-CoA ligase (ADP-forming), EC 6.2.1.13
   ATP + Coenzyme A + Propionate (n-C3:0) => ADP + Phosphate + Propanoyl-CoA  (cytosol)

4. Phosphate acetyltransferase, EC 2.3.1.222, 2.3.1.8
   Phosphate + Propanoyl-CoA => Coenzyme A + Propanoyl phosphate  (cytosol)

5. Propionate kinase, EC 2.7.2.15
   ADP + Propanoyl phosphate <=> ATP + Propionate (n-C3:0)  (cytosol)
   Genes: JX_bin_16_GM000010

6. 3,5-cyclic-nucleotide phosphodiesterase
   Cyclic diguanosine monophosphate + H2O => 5-Phosphoguanylyl(3->5)guanosine + H+  (cytosol)
   Genes: JX_bin_16_GM000266 or JX_bin_16_GM000510 or JX_bin_16_GM000941

7. D-fructose 1-phosphate phosphatase
   D-Fructose 1-phosphate + H2O => D-Fructose + Phosphate  (cytosol)
   Genes: JX_bin_16_GM000932

8. Hexokinase (D-fructose:ATP), EC 2.7.1.1, 2.7.1.4
   ATP + D-Fructose => ADP + D-Fructose 6-phosphate + H+  (cytosol)

9. D-fructose 6-phosphate phosphatase
   D-Fructose 6-phosphate + H2O => D-Fructose + Phosphate  (cytosol)
   Genes: JX_bin_16_GM000932

10. Mannose-6-phosphate isomerase, EC 5.3.1.8
   D-Mannose 6-phosphate <=> D-Fructose 6-phosphate  (cytosol)
   Genes: JX_bin_16_GM000127

11. Galactokinase, EC 2.7.1.6
   ATP + D-Galactose <=> ADP + Alpha-D-Galactose 1-phosphate + H+  (cytosol)

12. UDPglucose--hexose-1-phosphate uridylyltransferase, EC 2.7.7.12
   Alpha-D-Galactose 1-phosphate + UDPglucose <=> D-Glucose 1-phosphate + UDPgalactose  (cytosol)
   Genes: JX_bin_16_GM001532

13. Phosphoglucomutase, EC 5.4.2.2, 5.4.2.5, 5.4.2.8
   D-Glucose 1-phosphate <=> D-Glucose 6-phosphate  (cytosol)
   Genes: JX_bin_16_GM001423 or JX_bin_16_GM001426

14. UDPglucose 4-epimerase, EC 5.1.3.2
   UDPglucose <=> UDPgalactose  (cytosol)
   Genes: JX_bin_16_GM000021 or JX_bin_16_GM000080

15. Glycolate oxidase
   Glycolate + Menaquinone 8 => Glyoxylate + Menaquinol 8  (cytosol)
   Genes: JX_bin_16_GM000871 and JX_bin_16_GM000872

16. 3-phosphohydroxypyruvate phosphatase
   3-Phosphohydroxypyruvate + H2O => Hydroxypyruvate + Phosphate  (cytosol)

17. Hydroxypyruvate isomerase, EC 5.3.1.22
   Hydroxypyruvate <=> 2-Hydroxy-3-oxopropanoate  (cytosol)

18. Tartronate semialdehyde reductase, EC 1.1.1.60
   2-Hydroxy-3-oxopropanoate + H+ + Nicotinamide adenine dinucleotide - reduced <=> (R)-Glycerate + Nicotinamide adenine dinucleotide  (cytosol)

19. Hydroxypyruvate reductase (NADH), EC 1.1.1.26, 1.1.1.29, 1.1.1.81
   H+ + Hydroxypyruvate + Nicotinamide adenine dinucleotide - reduced => (R)-Glycerate + Nicotinamide adenine dinucleotide  (cytosol)
   Genes: JX_bin_16_GM000320

20. Hydroxypyruvate reductase (NADPH), EC 1.1.1.79, 1.1.1.81
   H+ + Hydroxypyruvate + Nicotinamide adenine dinucleotide phosphate - reduced => (R)-Glycerate + Nicotinamide adenine dinucleotide phosphate  (cytosol)
   Genes: JX_bin_16_GM000320

21. 2-Oxobutanoate formate lyase, EC 2.3.1.54
   2-Oxobutanoate + Coenzyme A => Formate + Propanoyl-CoA  (cytosol)
   Genes: JX_bin_16_GM000620

22. 3-oxoacid CoA-transferase (Succinyl-CoA: 3-methylbutanoate)
   3-Methylbutanoic acid + Succinyl-CoA <=> Isovaleryl-CoA + Succinate  (cytosol)
   Genes: JX_bin_16_GM000593

23. Phytase (periplasm)
   6 H2O + Myo-Inositol hexakisphosphate => Myo-Inositol + 6 Phosphate  (periplasm)

24. Phosphomannomutase, EC 5.4.2.8
   D-Mannose 1-phosphate <=> D-Mannose 6-phosphate  (cytosol)
   Genes: JX_bin_16_GM001426 or JX_bin_16_GM001531

25. Mannose 6-phosphate phosphatase
   H2O + D-Mannose 6-phosphate => D-Mannose + Phosphate  (cytosol)
   Genes: JX_bin_16_GM000932

26. Phosphopentomutase, EC 5.4.2.2, 5.4.2.7
   Alpha-D-Ribose 1-phosphate <=> Alpha-D-Ribose 5-phosphate  (cytosol)
   Genes: JX_bin_16_GM001426

27. Phosphopentomutase 2 (deoxyribose), EC 5.4.2.7
   2-Deoxy-D-ribose 1-phosphate <=> 2-Deoxy-D-ribose 5-phosphate  (cytosol)

28. Deoxyribose-phosphate aldolase, EC 4.1.2.4
   2-Deoxy-D-ribose 5-phosphate => Acetaldehyde + Glyceraldehyde 3-phosphate  (cytosol)
   Genes: JX_bin_16_GM000979

29. Aldehyde dehydrogenase (acetaldehyde, NADP), EC 1.2.1.-, 1.2.1.4, 1.2.1.5
   Acetaldehyde + H2O + Nicotinamide adenine dinucleotide phosphate => Acetate + 2 H+ + Nicotinamide adenine dinucleotide phosphate - reduced  (cytosol)
   Genes: JX_bin_16_GM000541

30. Tagatose-bisphosphate aldolase, EC 4.1.2.40
   D-Tagatose 1,6-biphosphate <=> Dihydroxyacetone phosphate + Glyceraldehyde 3-phosphate  (cytosol)
   Genes: JX_bin_16_GM000729

31. L(+)-tartrate dehydratase, EC 4.2.1.32
   L-tartrate => H2O + Oxaloacetate  (cytosol)
   Genes: JX_bin_16_GM000539 or (JX_bin_16_GM000539 and JX_bin_16_GM000540)

32. Acyl-CoA dehydrogenase (pentanoyl-CoA)
   Flavin adenine dinucleotide oxidized + Pentanoyl-CoA <=> Flavin adenine dinucleotide reduced + Pent-2-enoyl-CoA  (cytosol)
   Genes: JX_bin_16_GM000848